AGORA2 Clostridium perfringens SM101: Nucleotide salvage pathway
Organism: Clostridium perfringens SM101
4 reactions and 5 genes.

1. Adenine Phosphoribosyltransferase, EC 2.4.2.7, 2.4.2.8
   Adenine + 5-Phospho-alpha-D-ribose 1-diphosphate → AMP + Diphosphate  (cytosol)
   Genes: CPR_RS09530

2. Guanine Phosphoribosyltransferase, EC 2.4.2.22, 2.4.2.7, 2.4.2.8
   Guanine + 5-Phospho-alpha-D-ribose 1-diphosphate → GMP + Diphosphate  (cytosol)
   Genes: CPR_RS12380 or CPR_RS09645

3. Hypoxanthine Phosphoribosyltransferase (Hypoxanthine), EC 2.4.2.8
   Hypoxanthine + 5-Phospho-alpha-D-ribose 1-diphosphate → IMP + Diphosphate  (cytosol)
   Genes: CPR_RS09645 or CPR_RS12380

4. uracil phosphoribosyltransferase, EC 2.4.2.9
   5-Phospho-alpha-D-ribose 1-diphosphate + uracil → Diphosphate + UMP  (cytosol)
   Genes: CPR_RS09090 and (CPR_RS09090 or CPR_RS10865)